Organism: Homo sapiens
Category: Metabolic

## Description
A triglyceride (TG, triacylglycerol, TAG, or triacylglyceride) is an ester derived from glycerol and three fatty acids. Triglycerides are the main constituents of body fat in humans and other animals, as well as vegetable fat. They are also present in the blood to enable the bidirectional transference of adipose fat and blood glucose from the liver, and are a major component of human skin oils. (Wikipedia) De novo biosynthesis of triglycerides is also known as the phosphatidic acid pathway, and it is mainly associated with the liver and adipose tissue. All membrane-localized enzymes are coloured dark green in the image. First, dihydroxyacetone phosphate (or glycerone phosphate) from glycolysis is used by the cytosolic enzyme glycerol-3-phosphate dehydrogenase [NAD(+)] to synthesize sn-glycerol 3-phosphate. Second, the mitochondrial outer membrane enzyme glycerol-3-phosphate acyltransferase esterifies an acyl-group to the sn-1 position of sn-glycerol 3-phosphate to form 1-acyl-sn-glycerol 3-phosphate (lysophosphatidic acid or LPA). The next three steps are localized to the endoplasmic reticulum membrane. The enzyme 1-acyl-sn-glycerol-3-phosphate acyltransferase converts LPA into phosphatidic acid (1,2-diacyl-sn-glycerol 3-phosphate) by esterifying an acyl-group to the sn-2 position of the glycerol backbone. Next, magnesium-dependent phosphatidate phosphatase catalyzes the conversion of phosphatidic acid into diacylglycerol. Last, the enzyme diacylglycerol O-acyltransferase synthesizes triacylglycerol from diacylglycerol and a fatty acyl-CoA.

## Steps
1. NADH + Dihydroxyacetone phosphate + Hydrogen Ion => NAD + Glycerol 3-phosphate; enzyme: Glycerol-3-phosphate dehydrogenase [NAD(+)], cytoplasmic (GPD1)
2. Anteisopentacosanoyl-CoA + Glycerol 3-phosphate => Coenzyme A + LPA(a-25:0/0:0); enzyme: Glycerol-3-phosphate acyltransferase 1, mitochondrial (GPAM)
3. LPA(a-25:0/0:0) + Octanoyl-CoA => Coenzyme A + PA(a-25:0/8:0); enzyme: 1-acyl-sn-glycerol-3-phosphate acyltransferase alpha (AGPAT1)
4. Water + PA(a-25:0/8:0) => Phosphate + DG(a-25:0/8:0/0:0); enzyme: Phosphatidate phosphatase LPIN1 (LPIN1)
5. Heneicosanoyl-CoA + DG(a-25:0/8:0/0:0) => Coenzyme A + TG(a-25:0/8:0/21:0); enzyme: Diacylglycerol O-acyltransferase 1 (DGAT1)

## Linked pathways
Glycolysis via Dihydroxyacetone phosphate

## Proteins
Glycerol-3-phosphate acyltransferase 1, mitochondrial (GPAM, Q9HCL2); Glycerol-3-phosphate dehydrogenase [NAD(+)], cytoplasmic (GPD1, P21695); 1-acyl-sn-glycerol-3-phosphate acyltransferase alpha (AGPAT1, Q99943); Diacylglycerol O-acyltransferase 1 (DGAT1, O75907); Phosphatidate phosphatase LPIN1 (LPIN1, Q14693)

## Metabolites
Anteisopentacosanoyl-CoA; Coenzyme A; DG(a-25:0/8:0/0:0); Dihydroxyacetone phosphate; Glycerol 3-phosphate; Heneicosanoyl-CoA; Hydrogen Ion; LPA(a-25:0/0:0); NAD; NADH; Octanoyl-CoA; PA(a-25:0/8:0); Phosphate; TG(a-25:0/8:0/21:0); Water

## References
PMID 18238778, PMID 21873652, PMID 16214399, PMID 8944226, PMID 24549054, PMID 7772607, PMID 14702039, PMID 17974005

Pathway: De Novo Triacylglycerol Biosynthesis TG(a-25:0/8:0/21:0) (SMP0039093, PW039997)